AGORA2 Salmonella enterica subsp enterica serovar Montevideo str CT 02035320: Cholesterol metabolism
Organism: Salmonella enterica subsp enterica serovar Montevideo str CT 02035320
4 reactions and 3 genes.

1. Dimethylallyltranstransferase (DMATT), EC 2.5.1.1
   Dimethylallyl diphosphate + Isopentenyl diphosphate => Geranyl diphosphate + Diphosphate  (cytosol)
   Genes: unknown gene and QX46_RS15645 and QX46_RS03370 and unknown gene

2. Geranyltranstransferase (GRTT), EC 2.5.1.10
   Geranyl diphosphate + Isopentenyl diphosphate => Farnesyl diphosphate + Diphosphate  (cytosol)
   Genes: unknown gene and QX46_RS15645 and QX46_RS03370 and unknown gene

3. Farnesyltranstransferase (FRTT), EC 2.5.1.29
   Farnesyl diphosphate + Isopentenyl diphosphate => 2-trans,6-trans,10-trans-geranylgeranyl diphosphate(3-) + Diphosphate  (cytosol)
   Genes: QX46_RS15645

4. Farnesyltranstransferase (Trans, Trans, Cis-Geranylgeranyl Diphosphate-Generating) (FT), EC 2.5.1.-
   Farnesyl diphosphate + Isopentenyl diphosphate => Diphosphate + trans,trans,cis-Geranylgeranyl diphosphate  (cytosol)
   Genes: QX46_RS20530